Tetracycline biosynthesis in an organism or community that the file does not name
Subsystem of ATLASmodel_new (apachecolab/GEM-Generation-Pipeline), a genome-scale metabolic model of an organism or community that the file does not name. It holds 4 reactions.
The model file names no subsystems; reactions are grouped by the subsystem or pathway that their identifiers have in BiGG, VMH, KEGG or MetaCyc, so a group may be only a fragment of its pathway.

reaction | equation | compartment | EC | gene rule | PMID
R25142 | S-Adenosyl-L-methionine|S-Adenosylmethionine|AdoMet|SAM| + Pretetramid <=> S-Adenosyl-L-homocysteine|S-Adenosylhomocysteine| + 6-Methylpretetramide | several | - | - | -
R12918 | NADPH + Oxygen + H+ + 6-Methylpretetramide <=> H2O + NADP+|NADP|Nicotinamideadenine dinucleotide phosphate|beta-Nicotinamideadenine dinucleotide phosphate|TPN|Triphosphopyridinenucleotide| + 4-Hydroxy-6-methylpretetramide | several | - | - | -
R781 | NADP+|NADP|Nicotinamideadenine dinucleotide phosphate|beta-Nicotinamideadenine dinucleotide phosphate|TPN|Triphosphopyridinenucleotide| + C-9 Reduced nonaketamide <=> NADPH + H+ + Nonaketamide | several | - | - | -
R135455 | H2O + ATP + L-Glutamine + Malonyl-CoA <=> Diphosphate + AMP + L-Glutamate + Malonamoyl-CoA | several | - | - | -